HOT1A3_DRAM_gapfill_model_SEED_model (wosnat/HOT1A3-model): Streptomycin biosynthesis
Organism: an organism or community that the file does not name
7 reactions and 7 genes.
The model file names no subsystems; reactions are grouped by the subsystem or pathway that their identifiers have in BiGG, VMH, KEGG or MetaCyc, so a group may be only a fragment of its pathway.

- ATP + D-Glucose <-> ADP + H+ + D-glucose-6-phosphate in the cytosol_0. ATP:D-glucose 6-phosphotransferase (EC 2.7.1.1, 2.7.1.2), encoded by ACZ81_RS11740.
- Glucose-1-phosphate + TTP -> PPi + dTDPglucose in the cytosol_0. dTTP:alpha-D-glucose-1-phosphate thymidylyltransferase (EC 2.7.7.24), encoded by ACZ81_RS17055.
- dTDPglucose -> H2O + dTDP-4-oxo-6-deoxy-D-glucose in the cytosol_0. dTDPglucose 4,6-hydro-lyase (EC 4.2.1.46), encoded by ACZ81_RS17040.
- dTDP-4-oxo-6-deoxy-D-glucose <-> dTDP-4-oxo-L-rhamnose in the cytosol_0. dTDP-4-dehydro-6-deoxy-D-glucose 3,5-epimerase (EC 5.1.3.13), encoded by ACZ81_RS17050.
- NADP + dTDP-rhamnose <-> NADPH + H+ + dTDP-4-oxo-L-rhamnose in the cytosol_0. dTDP-6-deoxy-L-mannose:NADP+ 4-oxidoreductase (EC 1.1.1.133), encoded by ACZ81_RS17045.
- H2O + Inositol 3-phosphate -> Phosphate + L-Inositol in the cytosol_0. 1D myo Inositol 3 phosphate phosphohydrolase (EC 3.1.3.25), encoded by ACZ81_RS13565.
- Glucose-1-phosphate <-> beta-D-Glucose 6-phosphate in the cytosol_0. alpha D glucose 1 6 phosphomutase (EC 5.4.2.2), encoded by ACZ81_RS07420.